One subsystem of Path2Models BMID000000140467, a genome-scale metabolic model of Marinomonas mediterranea (strain ATCC 700492 / JCM 21426 / NBRC 103028 / MMB-1): 44 reactions and 68 genes.
The model assigns no subsystems; reactions are grouped by the KEGG pathway of their KEGG reaction, so a group may be only a fragment of its pathway. Arrows are two-way because the pipeline did not curate directions.

1. Acetyl-CoA:acetyl-CoA C-acetyltransferase, EC 2.3.1.16, 2.3.1.9
   CoA + acetoacetyl-CoA(4-) ⇌ 2 acetyl-CoA(4-)  (intracellular)
   Genes: Marme_0433

2. acetyl-CoA:enzyme N6-(dihydrolipoyl)lysine S-acetyltransferase, EC 2.3.1.12
   dihydrolipoylprotein + acetyl-CoA(4-) ⇌ CoA + [Dihydrolipoyllysine-residue acetyltransferase] S-acetyldihydrolipoyllysine  (intracellular)
   Genes: Marme_2042 or Marme_0067 or Marme_1515 or Marme_2041

3. R03270, EC 1.2.4.1
   H(+) + [Dihydrolipoyllysine-residue acetyltransferase] S-acetyldihydrolipoyllysine + Thiamine diphosphate ⇌ 2-Hydroxyethyl-ThPP + Enzyme N6-(lipoyl)lysine  (intracellular)
   Genes: Marme_2041 or Marme_0067 or Marme_1515 or Marme_2042

4. pyruvate:thiamin diphosphate acetaldehydetransferase (decarboxylating), EC 1.2.4.1, 2.2.1.6, 4.1.1.1
   H(+) + H(+) + pyruvate + Thiamine diphosphate ⇌ CO(2) + 2-Hydroxyethyl-ThPP  (intracellular)
   Genes: Marme_2041 or Marme_1197 or Marme_1198 or Marme_0067 or Marme_1515 or Marme_2042 or MetaCyc_GCPW_2094_MONOMER

5. ATP:oxaloacetate carboxy-lyase (transphosphorylating;phosphoenolpyruvate-forming), EC 4.1.1.49
   CO(2) + ADP + phosphoenolpyruvate ⇌ ATP + oxaloacetate  (intracellular)
   Genes: Marme_3304 or Marme_1124 or MetaCyc_GCPW_3391_MONOMER

6. phosphate:oxaloacetate carboxy-lyase (adding phosphate;phosphoenolpyruvate-forming), EC 4.1.1.31
   H(+) + oxaloacetate + phosphate ⇌ CO(2) + H2O + phosphoenolpyruvate  (intracellular)
   Genes: Marme_1124 or Marme_3304

7. oxaloacetate carboxy-lyase (pyruvate-forming), EC 1.1.1.38, 1.1.1.40, 4.1.1.-, 4.1.1.3
   H(+) + oxaloacetate ⇌ CO(2) + pyruvate  (intracellular)
   Genes: Marme_0754 or Marme_0755 or Marme_0756 or MetaCyc_GCPW_857_MONOMER or MetaCyc_GCPW_776_MONOMER or MetaCyc_GCPW_777_MONOMER or MetaCyc_GCPW_2958_MONOMER

8. (S)-Malate:NADP+ oxidoreductase(oxaloacetate-decarboxylating), EC 1.1.1.38, 1.1.1.39, 1.1.1.40, 4.1.1.3
   CO(2) + pyruvate + NADPH ⇌ NADP(+) + (S)-malate  (intracellular)
   Genes: Marme_3730 or MetaCyc_GCPW_3824_MONOMER

9. (S)-malate hydro-lyase (fumarate-forming), EC 4.2.1.2
   H2O + fumarate(2-) ⇌ (S)-malate  (intracellular)
   Genes: Marme_2534 or Marme_3401 or MetaCyc_GCPW_2598_MONOMER or MetaCyc_GCPW_3488_MONOMER

10. (S)-Malate:(acceptor) oxidoreductase, EC 1.1.5.4, 1.1.99.16
   H(+) + FAD + (S)-malate ⇌ H(+) + FADH2 + oxaloacetate  (intracellular)
   Genes: Marme_0652

11. (S)-Lactate:oxaloacetate oxidoreductase, EC 1.1.99.7
   pyruvate + (S)-malate ⇌ (S)-lactate + oxaloacetate  (intracellular)
   Genes: Marme_1709

12. (S)-Lactate:ferricytochrome-c 2-oxidoreductase, EC 1.1.2.3
   2 H(+) + pyruvate + 2 ferrocytochrome c ⇌ (S)-lactate + 2 ferricytochrome c  (intracellular)
   Genes: Marme_1709

13. (S)-Lactate:NAD+ oxidoreductase, EC 1.1.1.27
   H(+) + NADH(2-) + pyruvate ⇌ (S)-lactate + NAD(+)  (intracellular)
   Genes: Marme_1709

14. (S)-lactaldehyde:NAD+ oxidoreductase, EC 1.2.1.-, 1.2.1.21, 1.2.1.22
   H2O + (S)-lactaldehyde + NAD(+) ⇌ 2 H(+) + NADH(2-) + (S)-lactate  (intracellular)
   Genes: MetaCyc_GCPW_4069_MONOMER

15. Acetaldehyde:NAD+ oxidoreductase, EC 1.17.1.4, 1.2.1.18, 1.2.1.19, 1.2.1.21, 1.2.1.22, 1.2.1.24, 1.2.1.28, 1.2.1.3, 1.2.1.31, 1.2.1.32, 1.2.1.36, 1.2.1.39, 1.2.1.41, 1.2.1.46, 1.2.1.47, 1.2.1.48, 1.2.1.5, 1.2.1.69, 1.2.1.8, 1.5.1.12
   H2O + acetaldehyde + NAD(+) ⇌ 2 H(+) + NADH(2-) + acetate  (intracellular)
   Genes: Marme_1320 or MetaCyc_GCPW_965_MONOMER or MetaCyc_GCPW_1352_MONOMER or MetaCyc_GCPW_2258_MONOMER or MetaCyc_GCPW_3888_MONOMER

16. ATP:acetate phosphotransferase, EC 2.7.2.1, 2.7.2.15
   acetyl phosphate(2-) + ADP ⇌ acetate + ATP  (intracellular)
   Genes: Marme_2038 or MetaCyc_GCPW_2091_MONOMER

17. Acetyl-CoA:propanoate CoA-transferase, EC 2.8.3.1
   acetate + propionyl-CoA(4-) ⇌ acetyl-CoA(4-) + propionate  (intracellular)
   Genes: Marme_2605

18. acetyl-CoA:3-methyl-2-oxobutanoate C-acetyltransferase (thioester-hydrolysing, carboxymethyl-forming), EC 2.3.3.13, 4.1.3.12
   H2O + acetyl-CoA(4-) + 3-methyl-2-oxobutanoate ⇌ H(+) + CoA + (2S)-2-isopropylmalate(2-)  (intracellular)
   Genes: Marme_0270 or Marme_2057 or MetaCyc_GCPW_2110_MONOMER

19. acetyl-CoA:phosphate acetyltransferase, EC 2.3.1.8
   CoA + acetyl phosphate(2-) ⇌ acetyl-CoA(4-) + phosphate  (intracellular)
   Genes: Marme_2037 or MetaCyc_GCPW_2090_MONOMER

20. acetyl-CoA:glyoxylate C-acetyltransferase (thioester-hydrolysing, carboxymethyl-forming), EC 2.3.3.9, 4.1.3.2
   H2O + acetyl-CoA(4-) + glyoxylate ⇌ H(+) + CoA + (S)-malate  (intracellular)
   Genes: Marme_1269 or MetaCyc_GCPW_1300_MONOMER

21. (S)-malate:NAD+ oxidoreductase (decarboxylating), EC 1.1.1.38, 1.1.1.39, 1.1.1.40, 4.1.1.3
   NAD(+) + (S)-malate ⇌ NADH(2-) + CO(2) + pyruvate  (intracellular)
   Genes: Marme_3730 or MetaCyc_GCPW_3824_MONOMER

22. pyruvate:ferredoxin 2-oxidoreductase (CoA-acetylating), EC 1.2.7.-, 1.2.7.1
   H(+) + CO(2) + reduced ferredoxin + acetyl-CoA(4-) ⇌ CoA + oxidized ferredoxin + pyruvate  (intracellular)
   Genes: Marme_0067 or Marme_1515 or Marme_2041 or Marme_2042

23. ATP:pyruvate 2-O-phosphotransferase, EC 2.7.1.40
   pyruvate + ATP ⇌ H(+) + ADP + phosphoenolpyruvate  (intracellular)
   Genes: Marme_3418 or Marme_1222 or Marme_3167 or MetaCyc_GCPW_3505_MONOMER

24. ATP:pyruvate,water phosphotransferase, EC 2.7.9.2
   H2O + pyruvate + ATP ⇌ 2 H(+) + AMP + phosphoenolpyruvate + phosphate  (intracellular)
   Genes: Marme_3167 or Marme_3418 or MetaCyc_GCPW_3249_MONOMER

25. NTP:pyruvate O2-phosphotransferase, EC 2.7.1.40
   pyruvate + ribonucleoside triphosphate ⇌ ribonucleoside diphosphate + phosphoenolpyruvate  (intracellular)
   Genes: Marme_3418 or Marme_3167

26. GTP:oxaloacetate carboxy-lyase (adding GTP;phosphoenolpyruvate-forming), EC 4.1.1.32
   H(+) + oxaloacetate + GTP ⇌ CO(2) + GDP(2-) + phosphoenolpyruvate  (intracellular)
   Genes: Marme_1124 or Marme_3304

27. ITP:oxaloacetate carboxy-lyase (adding ITP; phosphoenolpyruvate-forming), EC 4.1.1.32, 4.1.1.49
   H(+) + CO(2) + phosphoenolpyruvate + IDP ⇌ ITP(3-) + oxaloacetate  (intracellular)
   Genes: Marme_1124 or Marme_3304

28. Pyruvate:carbon-dioxide ligase (ADP-forming), EC 6.4.1.1
   pyruvate + ATP + bicarbonate ⇌ H(+) + oxaloacetate + ADP + phosphate  (intracellular)
   Genes: Marme_0754 or Marme_0755 or Marme_0756 or MetaCyc_GCPW_3170_MONOMER

29. (S)-malate:NAD+ oxidoreductase, EC 1.1.1.299, 1.1.1.37, 1.1.1.38
   H(+) + NADH(2-) + oxaloacetate ⇌ NAD(+) + (S)-malate  (intracellular)

30. enzyme N6-(dihydrolipoyl)lysine:NAD+ oxidoreductase, EC 1.8.1.4
   H(+) + NADH(2-) + Enzyme N6-(lipoyl)lysine ⇌ dihydrolipoylprotein + NAD(+)  (intracellular)
   Genes: Marme_0067 or Marme_1515 or Marme_1513 or Marme_1514 or Marme_2041 or Marme_2042

31. (R)-Lactate:NAD+ oxidoreductase, EC 1.1.1.28
   H(+) + NADH(2-) + pyruvate ⇌ (R)-lactate + NAD(+)  (intracellular)
   Genes: Marme_2987 or Marme_3972 or MetaCyc_GCPW_3070_MONOMER or MetaCyc_GCPW_4071_MONOMER

32. (R)-S-Lactoylglutathione hydrolase, EC 3.1.2.6
   H(+) + (R)-lactate + glutathione ⇌ (R)-S-lactoylglutathionate(1-) + H2O  (intracellular)
   Genes: Marme_2839 or MetaCyc_GCPW_2914_MONOMER

33. (R)-S-Lactoylglutathione methylglyoxal-lyase (isomerizing), EC 4.4.1.5
   methylglyoxal + glutathione ⇌ (R)-S-lactoylglutathionate(1-)  (intracellular)
   Genes: Marme_1629

34. (R)-Lactaldehyde:NAD+ 2-oxidoreductase, EC 1.2.1.21, 1.2.1.23
   H2O + NAD(+) + (R)-lactaldehyde ⇌ 2 H(+) + NADH(2-) + (R)-lactate  (intracellular)

35. (R)-Lactaldehyde:NAD+ oxidoreductase, EC 1.1.1.21, 1.1.1.78, 1.1.1.79
   H(+) + NADH(2-) + methylglyoxal ⇌ NAD(+) + (R)-lactaldehyde  (intracellular)
   Genes: Marme_1307 or Marme_2690

36. acetaldehyde:NAD+ oxidoreductase (CoA-acetylating), EC 1.2.1.10
   H(+) + NADH(2-) + acetyl-CoA(4-) ⇌ CoA + acetaldehyde + NAD(+)  (intracellular)
   Genes: MetaCyc_GCPW_965_MONOMER or MetaCyc_GCPW_1352_MONOMER or MetaCyc_GCPW_2258_MONOMER or MetaCyc_GCPW_3888_MONOMER

37. Acetaldehyde:NADP+ oxidoreductase, EC 1.2.1.3, 1.2.1.4, 1.2.1.5
   H2O + NADP(+) + acetaldehyde ⇌ 2 H(+) + acetate + NADPH  (intracellular)
   Genes: Marme_1320

38. ATP:acetate adenylyltransferase, EC 6.2.1.1
   H(+) + acetate + ATP ⇌ diphosphate(3-) + acetyl AMP  (intracellular)
   Genes: Marme_3118

39. acetyl adenylate:CoA acetyltransferase, EC 6.2.1.1
   H(+) + AMP + acetyl-CoA(4-) ⇌ CoA + acetyl AMP  (intracellular)
   Genes: Marme_3118

40. diphosphate:acetate phosphotransferase, EC 2.7.2.12
   acetyl phosphate(2-) + phosphate ⇌ diphosphate(3-) + acetate  (intracellular)
   Genes: Marme_2038

41. Acetate:CoA ligase (ADP-forming), EC 6.2.1.13
   CoA + acetate + ATP ⇌ acetyl-CoA(4-) + ADP + phosphate  (intracellular)
   Genes: Marme_3118

42. Acetyl-CoA:carbon-dioxide ligase (ADP-forming), EC 6.4.1.2
   H(+) + malonyl-CoA(5-) + ADP + phosphate ⇌ acetyl-CoA(4-) + ATP + bicarbonate  (intracellular)
   Genes: Marme_1160 or Marme_2075 or Marme_3087 or Marme_3088

43. Acetyl-CoA:formate C-acetyltransferase, EC 1.97.1.4, 2.3.1.54
   CoA + pyruvate ⇌ acetyl-CoA(4-) + formate  (intracellular)
   Genes: Marme_0067 or Marme_1515 or Marme_2041 or Marme_2042

44. Succinate:ubiquinone oxidoreductase, EC 1.3.5.1
   succinate(2-) + Ubiquinone ⇌ Ubiquinol + fumarate(2-)  (intracellular)
   Genes: Marme_0214 or Marme_1510 or Marme_1511 or Marme_1512

Subsystem: Pyruvate metabolism